R_gnavus (DriesClose/Validation-PaRMMoSaHN): genome-scale metabolic model of an organism or community that the file does not name
File M_gnavus_gapseq_an-draft.xml in the GitHub repository DriesClose/Validation-PaRMMoSaHN.
gapseq version: 1.4.0; Sequence DB md5sum: 954ab58 (2024-11-06, Bacteria)

The model has 1886 reactions, 1675 metabolites and 554 genes. Metabolites by compartment: cytosol 1491, extracellular space 174, periplasm 10.

Subsystems (reactions, genes):
- Reactions with no subsystem: 201, 91
- Exchange and demand reactions: 175, 0
- palmitate biosynthesis II (type II fatty acid synthase): 95, 11
- stearate biosynthesis II (bacteria and plants): 95, 11
- PWY-8279: 86, 11
- phytol degradation: 82, 11
- stearate biosynthesis IV: 81, 10
- sphingosine and sphingosine-1-phosphate metabolism: 65, 7
- anteiso-branched-chain fatty acid biosynthesis: 63, 12
- odd iso-branched-chain fatty acid biosynthesis: 63, 12
- even iso-branched-chain fatty acid biosynthesis: 63, 12
- palmitoleate biosynthesis I (from (5Z)-dodec-5-enoate): 62, 11
- fatty acid elongation -- saturated: 61, 9
- (5Z)-dodecenoate biosynthesis II: 61, 10
- serotonin degradation: 60, 10
- noradrenaline and adrenaline degradation: 60, 10
- mycolate biosynthesis: 60, 10
- octane oxidation: 59, 1
- fatty acid alpha-oxidation II: 58, 1
- ceramide degradation by alpha-oxidation: 58, 1
- ceramide and sphingolipid recycling and degradation (yeast): 58, 1
- streptorubin B biosynthesis: 58, 9
- (5Z)-dodecenoate biosynthesis I: 56, 9
- 8-amino-7-oxononanoate biosynthesis I: 56, 9
- gondoate biosynthesis (anaerobic): 56, 9
- oleate biosynthesis IV (anaerobic): 56, 9
- tetradecanoate biosynthesis (mitochondria): 53, 11
- cis-vaccenate biosynthesis: 52, 11
- pyrimidine deoxyribonucleotides de novo biosynthesis I: 50, 29
- suberin monomers biosynthesis: 49, 1
- pyrimidine deoxyribonucleotides de novo biosynthesis III: 48, 28
- heterolactic fermentation: 48, 24
- cutin biosynthesis: 47, 0
- stearate biosynthesis I (animals and fungi): 47, 0
- sporopollenin precursors biosynthesis: 47, 0
- octanoyl-[acyl-carrier protein] biosynthesis (mitochondria, yeast): 47, 9
- ethanol degradation II: 45, 9
- L-tryptophan degradation X (mammalian, via tryptamine): 45, 4
- aromatic biogenic amine degradation (bacteria): 44, 2
- MUC-GLYCAN DEG: 44, 4
- glycolysis I (from glucose 6-phosphate): 43, 15
- putrescine degradation III: 43, 2
- dopamine degradation: 43, 2
- glycolysis III (from glucose): 42, 16
- stearate biosynthesis III (fungi): 42, 9
- palmitate biosynthesis I (type I fatty acid synthase): 40, 11
- glycolysis II (from fructose 6-phosphate): 39, 14
- stachyose degradation: 39, 5
- oleate biosynthesis I (plants): 39, 2
- 8-amino-7-oxononanoate biosynthesis IV: 39, 7
- 6-gingerol analog biosynthesis (engineered): 38, 1
- pyrimidine deoxyribonucleotides biosynthesis from CTP: 37, 29
- BIFIDOSHUNT2: 37, 15
- salidroside biosynthesis: 37, 10
- pyruvate fermentation to isobutanol (engineered): 36, 13
- Bifidobacterium shunt: 36, 15
- glycolysis IV (plant cytosol): 36, 14
- phenylethanol biosynthesis: 36, 10
- pyrimidine deoxyribonucleotides de novo biosynthesis IV: 35, 28
- pyrimidine deoxyribonucleotides de novo biosynthesis II: 35, 5
- 1,3-propanediol biosynthesis (engineered): 35, 12
- fatty acid biosynthesis initiation (type I): 35, 11
- capsaicin biosynthesis: 35, 1
- long chain fatty acid ester synthesis (engineered): 34, 2
- mitochondrial NADPH production (yeast): 34, 3
- formaldehyde assimilation II (assimilatory RuMP Cycle): 33, 10
- oleate beta-oxidation: 33, 0
- long-chain fatty acid activation: 33, 0
- wax esters biosynthesis II: 33, 0
- gamma-linolenate biosynthesis II (animals): 33, 0
- linoleate biosynthesis II (animals): 33, 0
- phosphatidylcholine acyl editing: 33, 0
- alkane biosynthesis II: 33, 0
- icosapentaenoate biosynthesis II (6-desaturase, mammals): 33, 0
- fatty acid salvage: 33, 0
- icosapentaenoate biosynthesis III (8-desaturase, mammals): 33, 0
- ethanol degradation IV: 31, 3
- UTP and CTP dephosphorylation I: 31, 25
- dZTP biosynthesis: 31, 4
- adenosine nucleotides degradation I: 31, 7
- tunicamycin biosynthesis: 30, 2
- inosine 5'-phosphate degradation: 30, 9
- guanosine nucleotides degradation II: 30, 7
- guanosine nucleotides degradation I: 30, 6
- adenosine nucleotides degradation II: 30, 9
- L-phenylalanine degradation IV (mammalian, via side chain): 30, 6
- melibiose degradation: 30, 2
- guanosine nucleotides degradation III: 29, 9
- detoxification of reactive carbonyls in chloroplasts: 29, 5
- ethanol degradation III: 28, 1
- L-arabinose degradation II: 28, 6
- D-arabinose degradation V: 27, 7
- Rubisco shunt: 26, 8
- pyridine nucleotide cycling (plants): 26, 6
- histamine degradation: 26, 2
- hypotaurine degradation: 26, 2
- methylglyoxal degradation III: 26, 5
- D-galactose degradation IV: 26, 5
- fatty acid alpha-oxidation I (plants): 25, 1
- alkane oxidation: 25, 1
- limonene degradation IV (anaerobic): 25, 1
- 3-methylbutanol biosynthesis (engineered): 25, 12
- PWY-8427: 25, 6
- petroselinate biosynthesis: 25, 9
- Calvin-Benson-Bassham cycle: 24, 9
- glycogen degradation I: 24, 14
- L-tryptophan degradation V (side chain pathway): 24, 9
- homocysteine and cysteine interconversion: 24, 3
- L-isoleucine biosynthesis I (from threonine): 23, 9
- PWY-8404: 23, 9
- formaldehyde assimilation III (dihydroxyacetone cycle): 23, 10
- butanol and isobutanol biosynthesis (engineered): 22, 11
- gluconeogenesis I: 22, 14
- Entner-Doudoroff pathway III (semi-phosphorylative): 22, 11
- pyruvate fermentation to ethanol III: 22, 12
- pyrimidine ribonucleosides salvage I: 22, 1
- (S)-propane-1,2-diol degradation: 22, 13
- L-isoleucine biosynthesis III: 21, 6
- L-valine biosynthesis: 21, 6
- adenosine deoxyribonucleotides de novo biosynthesis II: 21, 4
- guanosine deoxyribonucleotides de novo biosynthesis II: 21, 4
- glycolysis V (Pyrococcus): 21, 8
- pyruvate fermentation to ethanol I: 21, 11
- acetylene degradation: 21, 11
- ethanolamine utilization: 21, 11
- glycogen degradation II: 21, 7
- TYR-DEG-4HPAC: 21, 2
- L-valine degradation II: 21, 9
- L-leucine degradation III: 21, 9
- L-isoleucine degradation II: 21, 9
- adenine and adenosine salvage III: 20, 6
- Entner-Doudoroff pathway II (non-phosphorylative): 20, 9
- sucrose biosynthesis II: 20, 8
- L-tyrosine degradation III: 20, 10
- L-phenylalanine degradation III: 20, 10
- L-methionine biosynthesis I: 20, 4
- bacterial bioluminescence: 20, 2
- tRNA charging: 20, 22
- guanosine ribonucleotides de novo biosynthesis: 19, 4
- guanine and guanosine salvage II: 19, 3
- L-glutamine biosynthesis III: 19, 6
- purine nucleobases degradation II (anaerobic): 19, 14
- ethanol degradation I: 19, 9
- L-tryptophan degradation VI (via tryptamine): 19, 2
- L-methionine biosynthesis II (plants): 19, 3
- phenylethylamine degradation I: 19, 2
- L-methionine degradation III: 18, 10
- pyruvate fermentation to ethanol II: 18, 10
- guanine and guanosine salvage: 18, 5
- methylaspartate cycle: 18, 5
- TCA cycle IV (2-oxoglutarate decarboxylase): 18, 5
- gluconeogenesis III: 18, 10
- pentose phosphate pathway (non-oxidative branch) II: 18, 6
- melatonin degradation II: 18, 1
- NAD salvage pathway III (to nicotinamide riboside): 17, 2
- UTP and CTP de novo biosynthesis: 17, 4
- guanosine deoxyribonucleotides de novo biosynthesis I: 17, 3
- adenosine deoxyribonucleotides de novo biosynthesis: 17, 3
- anaerobic energy metabolism (invertebrates, cytosol): 17, 4
- reductive TCA cycle I: 17, 5
- acetaldehyde biosynthesis I: 17, 8
- phosphatidylethanolamine biosynthesis I: 17, 1
- L-isoleucine biosynthesis II: 16, 8
- L-isoleucine biosynthesis IV: 16, 9
- nucleoside and nucleotide degradation (archaea): 16, 3
- cellulose degradation II (fungi): 16, 8
- EXC-STARCH-N27: 16, 27
- ppGpp biosynthesis: 16, 2
- purine deoxyribonucleosides salvage: 16, 2
- partial TCA cycle (obligate autotrophs): 16, 3
- folate transformations II: 16, 7
- purine ribonucleosides degradation: 16, 6
- PWY-8440: 16, 9
- alpha-tomatine degradation: 15, 6
- linamarin degradation: 15, 6
- coumarin biosynthesis (via 2-coumarate): 15, 6
- lotaustralin degradation: 15, 6
- linustatin bioactivation: 15, 6
- neolinustatin bioactivation: 15, 6
- firefly bioluminescence: 15, 6
- pyrimidine deoxyribonucleotides dephosphorylation: 15, 1
- C4 photosynthetic carbon assimilation cycle, PEPCK type: 15, 8
- pyrimidine deoxyribonucleotide phosphorylation: 15, 3
- adenine and adenosine salvage I: 15, 4
- TCA cycle V (2-oxoglutarate synthase): 15, 3
- TCA cycle VII (acetate-producers): 15, 3
- TCA cycle VI (Helicobacter): 15, 3
- TCA cycle I (prokaryotic): 15, 3
- type I lipoteichoic acid biosynthesis (S. aureus): 15, 1
- seleno-amino acid biosynthesis (plants): 15, 5
- N10-formyl-tetrahydrofolate biosynthesis: 15, 6
- FOLATE-SYN-GS1: 15, 4
- LNT-DEGRADATION: 15, 9
- NAD/NADP-NADH/NADPH cytosolic interconversion (yeast): 14, 2
- CMP phosphorylation: 14, 3
- PEPTIDOGLYCANSYN-PWY2: 14, 10
- L-lysine biosynthesis IV: 14, 4
- D-galactose degradation I (Leloir pathway): 14, 6
- starch biosynthesis: 14, 9
- xyloglucan degradation II (exoglucanase): 14, 2
- oleate biosynthesis II (animals and fungi): 14, 0
- phosphatidate metabolism, as a signaling molecule: 14, 1
- starch degradation I: 13, 8
- C4 photosynthetic carbon assimilation cycle, NAD-ME type: 13, 6
- sucrose degradation II (sucrose synthase): 13, 4
- glucose and glucose-1-phosphate degradation: 13, 4
- UDP-N-acetyl-D-galactosamine biosynthesis II: 13, 6
- tropane alkaloids biosynthesis: 13, 4
- pentose phosphate pathway (non-oxidative branch): 13, 4
- methylerythritol phosphate pathway I: 13, 8
- methylerythritol phosphate pathway II: 13, 8
- xanthine and xanthosine salvage: 13, 5
- adenine and adenosine salvage V: 13, 4
- purine deoxyribonucleosides degradation II: 13, 4
- purine deoxyribonucleosides degradation I: 13, 4
- L-lysine biosynthesis V: 12, 3
- sucrose degradation III (sucrose invertase): 12, 11
- UDP-N-acetyl-D-glucosamine biosynthesis II: 12, 5
- sucrose degradation IV (sucrose phosphorylase): 12, 4
- muropeptide degradation: 12, 2
- glutathione degradation (DUG pathway-yeast): 12, 2
- starch degradation V: 12, 5
- 2,5-xylenol and 3,5-xylenol degradation: 12, 5
- salinosporamide A biosynthesis: 12, 4
- pyrimidine deoxyribonucleosides degradation: 12, 3
- BAI-PWY: 12, 7
- fatty acid biosynthesis initiation I: 12, 7
- NAD phosphorylation and dephosphorylation: 11, 2
- coenzyme B biosynthesis: 11, 2
- UMP biosynthesis II: 11, 7
- 4-hydroxybenzoate biosynthesis I (eukaryotes): 11, 2
- sucrose degradation V (sucrose alpha-glucosidase): 11, 10
- D-galacturonate degradation I: 11, 9
- L-histidine biosynthesis: 11, 10
- mandelate degradation I: 11, 1
- m-cresol degradation: 11, 3
- arsenic detoxification (mammals): 11, 3
- fluoroacetate and fluorothreonine biosynthesis: 11, 3
- S-adenosyl-L-methionine salvage I: 10, 4
- PWY-6151-GS: 10, 4
- adenine salvage: 10, 4
- reductive glycine pathway of autotrophic CO2 fixation: 10, 6
- UDP-N-acetylmuramoyl-pentapeptide biosynthesis II (lysine-containing): 10, 8
- UDP-N-acetylmuramoyl-pentapeptide biosynthesis I (meso-diaminopimelate containing): 10, 8
- indole-3-acetate biosynthesis II: 10, 2
- formaldehyde assimilation I (serine pathway): 10, 7
- L-phenylalanine degradation VI (Stickland reaction): 10, 3
- L-cysteine biosynthesis III (from L-homocysteine): 10, 3
- tetrahydrofolate biosynthesis: 10, 3
- dTMP de novo biosynthesis (mitochondrial): 10, 4
- folate transformations I: 10, 4
- glycogen biosynthesis I (from ADP-D-Glucose): 10, 8
- dTDP-L-rhamnose biosynthesis: 10, 6
- glycogen biosynthesis III (from alpha-maltose 1-phosphate): 10, 4
- L-leucine biosynthesis: 10, 5
- pentose phosphate pathway (partial): 10, 2
- 4-oxopentanoate degradation: 10, 2
- reductive TCA cycle II: 10, 4
- backdoor pathway of androgen biosynthesis: 10, 2
- bile acid 7alpha-dehydroxylation: 10, 6
- bile acid 7beta-dehydroxylation: 10, 7
- bile acids 3-O-epimerization: 10, 3
- NAD salvage pathway I (PNC VI cycle): 9, 4
- reductive acetyl coenzyme A pathway I (homoacetogenic bacteria): 9, 7
- NAD de novo biosynthesis I (from aspartate): 9, 5
- L-proline biosynthesis I: 9, 3
- L-arginine biosynthesis II (acetyl cycle): 9, 8
- L-arginine biosynthesis III (via N-acetyl-L-citrulline): 9, 8
- L-arginine degradation X (arginine monooxygenase pathway): 9, 2
- TCA cycle II (plants and fungi): 9, 3
- TCA cycle III (animals): 9, 3
- L-tyrosine degradation V (Stickland reaction): 9, 2
- L-tryptophan degradation IV (via indole-3-lactate): 9, 2
- PWY-8017-2: 9, 2
- pyruvate fermentation to butanol I: 9, 9
- starch degradation III: 9, 7
- 1,3-dimethylbenzene degradation to 3-methylbenzoate: 9, 3
- 1,4-dimethylbenzene degradation to 4-methylbenzoate: 9, 3
- 3-chlorotoluene degradation II: 9, 3
- salicin biosynthesis: 9, 3
- toluene degradation to benzoate: 9, 3
- polyhydroxybutanoate biosynthesis: 9, 2
- ethylmalonyl-CoA pathway: 9, 2
- (R)- and (S)-3-hydroxybutanoate biosynthesis (engineered): 9, 2
- PWY-8425: 9, 2
- bile acid biosynthesis, neutral pathway: 9, 1
- allopregnanolone biosynthesis: 9, 1
- di-trans,poly-cis-undecaprenyl phosphate biosynthesis: 9, 2
- PWY66-429: 9, 6
- pyruvate fermentation to (R)-acetoin I: 8, 3
- pyruvate fermentation to (S)-acetoin: 8, 3
- NAD(P)/NADPH interconversion: 8, 2
- 3-hydroxypropanoate/4-hydroxybutanate cycle: 8, 5
- L-citrulline biosynthesis: 8, 6
- trehalose degradation V: 8, 4
- GDP-glucose biosynthesis: 8, 4
- purine nucleobases degradation I (anaerobic): 8, 7
- glyoxylate cycle: 8, 2
- UDP-N-acetyl-D-glucosamine biosynthesis I: 8, 3
- L-lysine biosynthesis I: 8, 8
- L-lysine biosynthesis VI: 8, 8
- PWY-8187: 8, 2
- UMP biosynthesis I: 8, 6
- UMP biosynthesis III: 8, 7
- UDP-N-acetylmuramoyl-pentapeptide biosynthesis III (meso-diaminopimelate containing): 8, 6
- TRPSYN-PWY2: 8, 7
- (S)-reticuline biosynthesis I: 8, 2
- photorespiration II: 8, 5
- photorespiration III: 8, 4
- hydrogen sulfide biosynthesis II (mammalian): 8, 3
- glucosylglycerol biosynthesis: 8, 7
- LWP-GS: 8, 4
- 4-deoxy-L-threo-hex-4-enopyranuronate degradation: 8, 9
- beta-D-glucuronide and D-glucuronate degradation: 8, 3
- L-ascorbate biosynthesis VI (engineered pathway): 8, 2
- pyrimidine deoxyribonucleosides salvage: 8, 2
- phenylpropanoid biosynthesis: 8, 5
- cob(II)yrinate a,c-diamide biosynthesis II (late cobalt incorporation): 8, 4
- iso-bile acids biosynthesis I: 8, 3
- ISOBILE-BIOSYN: 8, 4
- starch degradation II: 8, 2
- pyruvate fermentation to (R)-acetoin II: 7, 2
- UTP and CTP dephosphorylation II: 7, 24
- 3-hydroxypropanoate cycle: 7, 5
- NAD salvage pathway V (PNC V cycle): 7, 3
- (S)-lactate fermentation to propanoate, acetate and hydrogen: 7, 8
- L-isoleucine biosynthesis V: 7, 4
- D-galactose detoxification: 7, 3
- indole-3-acetate biosynthesis III (bacteria): 7, 0
- indole-3-acetate biosynthesis IV (bacteria): 7, 0
- acrylonitrile degradation I: 7, 0
- L-aspartate degradation I: 7, 2
- L-aspartate biosynthesis: 7, 2
- L-glutamate degradation II: 7, 2
- L-aspartate degradation II: 7, 2
- sulfolactate degradation III: 7, 2
- (R)-cysteate degradation: 7, 2
- coenzyme M biosynthesis II: 7, 2
- TCA cycle VIII (Chlamydia): 7, 2
- peptidoglycan recycling I: 7, 4
- L-lysine biosynthesis II: 7, 7
- L-lysine biosynthesis III: 7, 6
- THRBIOSYN-GS: 7, 5
- L-ascorbate degradation II (bacterial, aerobic): 7, 3
- L-tryptophan biosynthesis: 7, 7
- glucosinolate biosynthesis from homomethionine: 7, 2
- glucosinolate biosynthesis from phenylalanine: 7, 2
- glutathione-mediated detoxification I: 7, 2
- glucosinolate biosynthesis from tryptophan: 7, 2
- glutathione-mediated detoxification II: 7, 2
- glucosinolate biosynthesis from tyrosine: 7, 2
- felinine and 3-methyl-3-sulfanylbutan-1-ol biosynthesis: 7, 2
- S-(6-hydroxy-4-methylhexan-4-yl)-L-cysteinylglycine degradation: 7, 2
- glucosinolate biosynthesis from dihomomethionine: 7, 2
- glucosinolate biosynthesis from trihomomethionine: 7, 2
- glucosinolate biosynthesis from tetrahomomethionine: 7, 2
- glucosinolate biosynthesis from pentahomomethionine: 7, 2
- glucosinolate biosynthesis from hexahomomethionine: 7, 2
- folate polyglutamylation: 7, 3
- D-fructuronate degradation: 7, 8
- D-arabinose degradation I: 7, 5
- L-rhamnose degradation I: 7, 3
- testosterone and androsterone degradation to androstendione: 7, 2
- (aminomethyl)phosphonate degradation: 6, 2
- glyphosate degradation III: 6, 2
- glycolate and glyoxylate degradation I: 6, 4
- NAD salvage pathway II (PNC IV cycle): 6, 3
- NAD phosphorylation and transhydrogenation: 6, 1
- PWY-8148: 6, 1
- C4 photosynthetic carbon assimilation cycle, NADP-ME type: 6, 5
- NAD de novo biosynthesis IV (anaerobic): 6, 4
- NAD de novo biosynthesis III: 6, 4
- adenine and adenosine salvage II: 6, 2
- autoinducer AI-2 biosynthesis I: 6, 2
- autoinducer AI-2 biosynthesis II (Vibrio): 6, 2
- lactate fermentation to acetate, CO2 and hydrogen (Desulfovibrionales): 6, 6
- glycine betaine degradation I: 6, 4
- 2'-deoxy-alpha-D-ribose 1-phosphate degradation: 6, 5
- UDP-alpha-D-glucose biosynthesis I: 6, 2
- L-cysteine biosynthesis I: 6, 4
- L-phenylalanine biosynthesis I: 6, 3
- rosmarinic acid biosynthesis I: 6, 2
- betaxanthin biosynthesis (via dopamine): 6, 1
- betaxanthin biosynthesis: 6, 1
- serotonin and melatonin biosynthesis: 6, 1
- catecholamine biosynthesis: 6, 1
- L-dopa degradation II (bacterial): 6, 1
- L-phenylalanine biosynthesis III (cytosolic, plants): 6, 3
- photorespiration: 6, 4
- UDP-N-acetyl-D-galactosamine biosynthesis III: 6, 2
- L-lysine degradation I: 6, 2
- L-lysine degradation X: 6, 2
- uracil degradation I (reductive): 6, 6
- thymine degradation: 6, 6
- glycerol degradation III: 6, 7
- 3,6-anhydro-alpha-L-galactopyranose degradation: 6, 8
- biotin-carboxyl carrier protein assembly: 6, 3
- lactose degradation III: 6, 2
- phosphopantothenate biosynthesis I: 6, 3
- L-arginine degradation VI (arginase 2 pathway): 6, 1
- L-proline biosynthesis III: 6, 1
- benzoate biosynthesis II (CoA-independent, non-beta-oxidative): 6, 1
- D-phenylglycine degradation: 6, 1
- ethylene glycol degradation: 6, 5
- sorbitol biosynthesis II: 6, 5
- propanoyl-CoA degradation II: 6, 3
- chorismate biosynthesis from 3-dehydroquinate: 6, 5
- FUCDEGRA-NP: 6, 6
- bile acids deconjugation: 6, 1
- cob(II)yrinate a,c-diamide biosynthesis I (early cobalt insertion): 6, 4
- jasmonic acid biosynthesis: 6, 2
- adenosylcobalamin biosynthesis from adenosylcobinamide-GDP I: 6, 2
- adeninyl adenosylcobamide biosynthesis from adenosylcobinamide-GDP: 6, 2
- 2-methyladeninyl adenosylcobamide biosynthesis from adenosylcobinamide-GDP: 6, 2
- 5-methoxy-6-methylbenzimidazolyl adenosylcobamide biosynthesis from adenosylcobinamide-GDP: 6, 2
- 5-methoxybenzimidazolyl adenosylcobamide biosynthesis from adenosylcobinamide-GDP: 6, 2
- 5-methylbenzimidazolyl adenosylcobamide biosynthesis from adenosylcobinamide-GDP: 6, 2
- 5-hydroxybenzimidazolyl adenosylcobamide biosynthesis from adenosylcobinamide-GDP: 6, 2
- benzimidazolyl adenosylcobamide biosynthesis from adenosylcobinamide-GDP: 6, 2
- acyl-[acyl-carrier protein] thioesterase pathway: 6, 2
- palmitoleate biosynthesis II (plants and bacteria): 6, 2
- mycobacterial sulfolipid biosynthesis: 6, 2
- crotonyl-CoA/ethylmalonyl-CoA/hydroxybutyryl-CoA cycle (engineered): 6, 2
- phosphate acquisition: 5, 1
- adenosine ribonucleotides de novo biosynthesis: 5, 4
- glyoxylate assimilation: 5, 4
- NAD biosynthesis from 2-amino-3-carboxymuconate semialdehyde: 5, 3
- methylglyoxal degradation V: 5, 3
- reductive monocarboxylic acid cycle: 5, 5
- chitin degradation to ethanol: 5, 3
- glycine betaine degradation III: 5, 3
- methanogenesis from acetate: 5, 3
- L-Ndelta-acetylornithine biosynthesis: 5, 3
- ammonia assimilation cycle III: 5, 3
- L-ornithine biosynthesis I: 5, 4
- trehalose degradation I (low osmolarity): 5, 3
- nicotine biosynthesis: 5, 3
- L-arginine biosynthesis IV (archaebacteria): 5, 5
- ARGSYN-SUCC-PWY: 5, 5
- luteolin triglucuronide degradation: 5, 3
- L-phenylalanine biosynthesis II: 5, 3
- ethylene glycol biosynthesis (engineered): 5, 6
- D-sorbitol degradation I: 5, 2
- chitin derivatives degradation: 5, 3
- GDP-mannose biosynthesis: 5, 2
- PWY-8359: 5, 2
- streptomycin biosynthesis: 5, 2
- CDP-6-deoxy-D-gulose biosynthesis: 5, 2
- diethylphosphate degradation: 5, 1
- Entner-Doudoroff shunt: 5, 5
- N-acetyl-D-galactosamine degradation: 5, 7
- D-galactosamine and N-acetyl-D-galactosamine degradation: 5, 7
- 5-aminoimidazole ribonucleotide biosynthesis I: 5, 5
- pyrimidine ribonucleosides salvage II: 5, 1
- mono-trans, poly-cis decaprenyl phosphate biosynthesis: 5, 2
- 4-nitrotoluene degradation I: 5, 1
- p-cymene degradation to p-cumate: 5, 1
- (-)-dehydrodiconiferyl alcohol degradation: 5, 1
- L-threonine degradation III (to methylglyoxal): 5, 2
- glucose degradation (oxidative): 5, 0
- L-ascorbate biosynthesis IV (animals, D-glucuronate pathway): 5, 0
- PWY-8142: 5, 0
- methylglyoxal degradation VI: 5, 8
- N-acetylneuraminate and N-acetylmannosamine degradation I: 5, 2
- quinate degradation II: 5, 3
- pyrimidine ribonucleosides degradation: 5, 1
- inulin degradation: 5, 4
- thiamine salvage IV (yeast): 5, 3
- ursodeoxycholate biosynthesis (bacteria): 5, 1
- PWY-8254: 5, 1
- peptidoglycan maturation (meso-diaminopimelate containing): 5, 4
- fatty acid beta-oxidation II (peroxisome): 5, 1
- fatty acid beta-oxidation VI (peroxisome): 5, 1
- fatty acid beta-oxidation V (unsaturated, odd number, di-isomerase-dependent): 5, 1
- methyl ketone biosynthesis (engineered): 5, 1
- fatty acid beta-oxidation (peroxisome, yeast): 5, 1
- oleate beta-oxidation (isomerase-dependent, yeast): 5, 1
- 10-cis-heptadecenoyl-CoA degradation (yeast): 5, 1
- 10-trans-heptadecenoyl-CoA degradation (reductase-dependent, yeast): 5, 1
- 9-cis, 11-trans-octadecadienoyl-CoA degradation (isomerase-dependent, yeast): 5, 1
- docosahexaenoate biosynthesis III (6-desaturase, mammals): 5, 1
- (4Z,7Z,10Z,13Z,16Z)-docosapentaenoate biosynthesis (6-desaturase): 5, 1
- poly(ribitol phosphate) wall teichoic acid biosynthesis I (B. subtilis): 4, 23
- poly(ribitol phosphate) wall teichoic acid biosynthesis II (S. aureus): 4, 23
- poly(3-O-beta-D-glucopyranosyl-N-acetylgalactosamine 1-phosphate) wall teichoic acid biosynthesis: 4, 23
- poly(glycerol phosphate) wall teichoic acid biosynthesis: 4, 23
- urea cycle: 4, 4
- ARGDEGRAD-PWY2: 4, 3
- 4-amino-2-methyl-5-diphosphomethylpyrimidine biosynthesis II: 4, 1
- S-adenosyl-L-methionine cycle II: 4, 2
- spermidine biosynthesis I: 4, 1
- 5'-deoxyadenosine degradation II: 4, 1
- L-threonine degradation I: 4, 6
- L-threonine degradation IV: 4, 3
- cis-genanyl-CoA degradation: 4, 1
- L-glutamate degradation V (via hydroxyglutarate): 4, 2
- L-glutamate degradation XI (reductive Stickland reaction): 4, 2
- ammonia assimilation cycle II: 4, 2
- L-asparagine biosynthesis III (tRNA-dependent): 4, 3
- PWY-8189: 4, 5
- mycolyl-arabinogalactan-peptidoglycan complex biosynthesis: 4, 2
- D-xylose degradation IV: 4, 4
- L-arabinose degradation IV: 4, 4
- L-homoserine biosynthesis: 4, 4
- L-cysteine biosynthesis VII (from S-sulfo-L-cysteine): 4, 1
- seleno-amino acid detoxification and volatilization I: 4, 2
- seleno-amino acid detoxification and volatilization III: 4, 2
- L-methionine degradation II: 4, 2
- dimethyl sulfide biosynthesis from methionine: 4, 2
- L-phenylalanine degradation II (anaerobic): 4, 3
- L-tyrosine biosynthesis I: 4, 3
- traumatin and (Z)-3-hexen-1-yl acetate biosynthesis: 4, 4
- erythritol biosynthesis I: 4, 4
- erythritol biosynthesis II: 4, 4
- N-acetylglucosamine degradation I: 4, 2
- D-sorbitol biosynthesis I: 4, 1
- 1,5-anhydrofructose degradation: 4, 1
- sucrose biosynthesis III: 4, 1
- formaldehyde oxidation I: 4, 1
- L-cysteine biosynthesis IX (Trichomonas vaginalis): 4, 3
- putrescine degradation I: 4, 2
- sedoheptulose bisphosphate bypass: 4, 2
- galactitol degradation: 4, 7
- 5-aminoimidazole ribonucleotide biosynthesis II: 4, 4
- inosine-5'-phosphate biosynthesis I: 4, 3
- inosine-5'-phosphate biosynthesis III: 4, 3
- L-alanine biosynthesis I: 4, 2
- L-leucine degradation I: 4, 3
- L-leucine degradation IV (Stickland reaction): 4, 2
- L-valine degradation III (oxidative Stickland reaction): 4, 4
- PWY-8184: 4, 4
- L-leucine degradation V (oxidative Stickland reaction): 4, 4
- L-valine degradation I: 4, 2
- all-trans-farnesol biosynthesis: 4, 1
- bisabolene biosynthesis (engineered): 4, 1
- rosmarinic acid biosynthesis II: 4, 1
- pectin degradation II: 4, 2
- L-arabinose degradation I: 4, 3
- D-arabinose degradation II: 4, 3
- isopropanol biosynthesis (engineered): 4, 4
- tetrahydrofolate biosynthesis II: 4, 1
- D-galactarate degradation I: 4, 3
- L-lactaldehyde degradation (anaerobic): 4, 5
- pyridoxal 5'-phosphate biosynthesis I: 4, 4
- L-lyxose degradation: 4, 5
- siroheme biosynthesis: 4, 2
- coenzyme A biosynthesis I (prokaryotic): 4, 2
- coenzyme A biosynthesis III (archaea): 4, 2
- phenyl adenosylcobamide biosynthesis from adenosylcobinamide-GDP: 4, 1
- 4-methylphenyl adenosylcobamide biosynthesis from adenosylcobinamide-GDP: 4, 1